AGORA2 Lactobacillus plantarum subsp plantarum ST III: Peptide metabolism
Organism: Lactobacillus plantarum subsp plantarum ST III
18 reactions and 3 genes.
Reactions are grouped by the subsystem they have in other AGORA2 strains.

1. Hydrolysis of L-alanyl-L-aspartate (ALAASP1c), EC 3.4.11.23
   L-alanyl-L-aspartate + H2O <=> L-alanine + L-aspartate  (cytoplasm)
   Genes: map or LPST_RS01055 or LPST_RS06380

2. Hydrolysis of L-alanyl-L-glutamine (ALAGLN1c), EC 3.4.11.23
   L-alanyl-L-glutamine + H2O <=> L-alanine + L-glutamine  (cytoplasm)
   Genes: LPST_RS01055 or map or LPST_RS06380

3. Hydrolysis of L-alanyl-L-glutamate (ALAGLU1c), EC 3.4.11.23
   L-alanyl-L-glutamate + H2O <=> L-alanine + L-glutamate  (cytoplasm)
   Genes: LPST_RS01055 or map or LPST_RS06380

4. Hydrolysis of L-alanylglycine (ALAGLY1c), EC 3.4.11.23
   L-alanylglycine + H2O <=> L-alanine + Glycine  (cytoplasm)
   Genes: LPST_RS01055 or map or LPST_RS06380

5. Hydrolysis of L-alanyl-L-histidine (ALAHIS1c), EC 3.4.11.23
   L-alanyl-L-histidine + H2O <=> L-alanine + L-histidine  (cytoplasm)
   Genes: map or LPST_RS01055 or LPST_RS06380

6. Hydrolysis of L-alanyl-L-leucine (ALALEU1c), EC 3.4.11.23
   L-alanyl-L-leucine + H2O <=> L-alanine + L-leucine  (cytoplasm)
   Genes: map or LPST_RS01055 or LPST_RS06380

7. Hydrolysis of L-alanyl-L-threonine (ALATHR1c), EC 3.4.11.23
   L-alanyl-L-threonine + H2O <=> L-alanine + L-threonine  (cytoplasm)
   Genes: LPST_RS01055 or map or LPST_RS06380

8. Hydrolysis of L-methionyl-L-alanine (METALA1c), EC 3.4.11.23
   H2O + L-methionyl-L-alanine <=> L-alanine + L-methionine  (cytoplasm)
   Genes: LPST_RS01055 or map or LPST_RS06380

9. Hydrolysis of Glycyl-L-methionine (GLYMET1c), EC 3.4.11.23
   Glycyl-L-methionine + H2O <=> Glycine + L-methionine  (cytoplasm)
   Genes: map or LPST_RS01055 or LPST_RS06380

10. Hydrolysis of Glycyl-L-asparagine (GLYASN1c), EC 3.4.11.23
   Glycyl-L-asparagine + H2O <=> L-asparagine + Glycine  (cytoplasm)
   Genes: map or LPST_RS01055 or LPST_RS06380

11. Hydrolysis of Glycyl-L-aspartate (GLYASP1c), EC 3.4.11.23
   Glycyl-L-aspartate + H2O <=> L-aspartate + Glycine  (cytoplasm)
   Genes: LPST_RS01055 or map or LPST_RS06380

12. Hydrolysis of Glycyl-L-glutamine (GLYGLN1c), EC 3.4.11.23
   Glycyl-L-glutamine + H2O <=> L-glutamine + Glycine  (cytoplasm)
   Genes: LPST_RS01055 or map or LPST_RS06380

13. Hydrolysis of Glycyl-L-glutamate (GLYGLU1c), EC 3.4.11.23
   Glycyl-L-glutamate + H2O <=> L-glutamate + Glycine  (cytoplasm)
   Genes: map or LPST_RS01055 or LPST_RS06380

14. Hydrolysis of Glycylleucine (GLYLEUHYDROc), EC 3.4.11.2
   Glycylleucine + H2O <=> Glycine + L-leucine  (cytoplasm)
   Genes: map or LPST_RS01055 or LPST_RS06380

15. Hydrolysis of Glycylphenylalanine (GLYPHEHYc), EC 3.4.11.2
   Glycylphenylalanine + H2O <=> Glycine + L-phenylalanine  (cytoplasm)
   Genes: LPST_RS01055 or map or LPST_RS06380

16. Hydrolysis of Prolylglycine (GLYPROPRO1c), EC 3.4.13.18
   Glycylproline + H2O <=> Glycine + L-proline  (cytoplasm)
   Genes: LPST_RS01055 or map or LPST_RS06380

17. Hydrolysis of Glycyl-L-tyrosine (GLYTYR1c), EC 3.4.11.23
   Glycyl-L-tyrosine + H2O <=> Glycine + L-tyrosine  (cytoplasm)
   Genes: LPST_RS01055 or map or LPST_RS06380

18. Gly-Cys aminopeptidase (AMPTASEGC)
   Gly-Cys + H2O => L-cysteine + Glycine  (cytoplasm)
   Genes: LPST_RS01055 or map or LPST_RS06380